Murein Recycling in an organism or community that the file does not name
Subsystem of SRR9220022.asm1 (Gibbons-Lab/2021_microbiome_course_data), a genome-scale metabolic model of an organism or community that the file does not name. It holds 34 reactions and 27 genes.
The model file names no subsystems; reactions are grouped by the subsystem or pathway that their identifiers have in BiGG, VMH, KEGG or MetaCyc, so a group may be only a fragment of its pathway.

1. D-alanine-D-alanine dipeptidase, EC 3.4.13.22
   D-Alanyl-D-alanine + H2O => 2 D-Alanine  (cytosol)
   Genes: k141_597_28
   Rhea 20661, 20662; KEGG R07651; MetaNetX MNXR95675

2. L-alanyl-gamma-L-glutamate peptidase, EC 3.4.13.18
   L-alanine-L-glutamate + H2O => L-Alanine + L-Glutamate  (cytosol)
   Genes: k141_1314_101 or k141_916_6
   Rhea 29335, 29336; MetaNetX MNXR101011

3. Murein D,D-endopeptidase (murein5px4p) (periplasm)
   H2O + Two disacharide linked murein units, pentapeptide crosslinked tetrapeptide (A2pm->D-ala) (middle of chain) => Two linked disacharide pentapeptide and tetrapeptide murein units (uncrosslinked, middle of chain)  (periplasm)
   Genes: k141_494_114 or k141_497_80 or k141_916_23 or k141_987_10
   MetaNetX MNXR101436

4. Murein D,D-endopeptidase (murein4px4px4p) (periplasm)
   H2O + Three disacharide linked murein units (tetrapeptide crosslinked tetrapeptide (A2pm->D-ala) & tetrapeptide corsslinked tetrapeptide (A2pm->D-ala)) (middle of chain) => Three disacharide linked murein units (tetrapeptide crosslinked tetrapeptide (A2pm->D-ala), one uncrosslinked tetrapaptide) (middle of chain)  (periplasm)
   Genes: k141_494_114 or k141_497_80 or k141_916_23 or k141_987_10
   MetaNetX MNXR143211

5. Murein lytic transglycosylase (murein4px4p4p) (periplasm)
   Three disacharide linked murein units (tetrapeptide crosslinked tetrapeptide (A2pm->D-ala), one uncrosslinked tetrapaptide) (middle of chain) => N-Acetyl-D-glucosamine(anhydrous)N-Acetylmuramyl-tetrapeptide + Two disacharide linked murein units, tetrapeptide corsslinked tetrapeptide (A2pm->D-ala) (middle of chain)  (periplasm)
   Genes: k141_1314_144 or k141_1399_139 or k141_445_87 or k141_916_20
   MetaNetX MNXR143248

6. N-Acetyl-D-glucosamine(anhydrous)N-Acetylmuramyl-tetrapeptide amidase (periplasm)
   N-Acetyl-D-glucosamine(anhydrous)N-Acetylmuramyl-tetrapeptide + H2O => L-alanine-D-glutamate-meso-2,6-diaminoheptanedioate-D-alanine + N-Acetyl-D-glucosamine(anhydrous)N-Acetylmuramic acid  (periplasm)
   Genes: k141_1282_34 or k141_194_37
   MetaNetX MNXR95546

7. Tetrapeptide L,D-carboxypeptidase (periplasm)
   L-alanine-D-glutamate-meso-2,6-diaminoheptanedioate-D-alanine + H2O => L-alanine-D-glutamate-meso-2,6-diaminoheptanedioate + D-Alanine  (periplasm)
   Genes: k141_497_80
   MetaNetX MNXR95049

8. Tripeptide (LalaDgluMdap) transport via ABC system (periplasm)
   L-alanine-D-glutamate-meso-2,6-diaminoheptanedioate [periplasm] + ATP [cytosol] + H2O [cytosol] => L-alanine-D-glutamate-meso-2,6-diaminoheptanedioate [cytosol] + ADP [cytosol] + H+ [cytosol] + Phosphate [cytosol]
   Genes: k141_48_9 or (k141_1449_62 and k141_1449_63 and k141_1449_64 and k141_1449_65 and k141_1449_67)
   MetaNetX MNXR94970

9. UDP-N-acetylmuramate:L-alanyl-gamma-D-glutamyl-meso-diaminopimelate ligase
   L-alanine-D-glutamate-meso-2,6-diaminoheptanedioate + ATP + UDP-N-acetylmuramate => ADP + H+ + Phosphate + UDP-N-acetylmuramoyl-L-alanyl-D-gamma-glutamyl-meso-2,6-diaminopimelate  (cytosol)
   Genes: k141_1010_7 or k141_241_23
   MetaNetX MNXR143440

10. Tetrapeptide (LalaDgluMdapDala) transport via ABC system (periplasm)
   L-alanine-D-glutamate-meso-2,6-diaminoheptanedioate-D-alanine [periplasm] + ATP [cytosol] + H2O [cytosol] => L-alanine-D-glutamate-meso-2,6-diaminoheptanedioate-D-alanine [cytosol] + ADP [cytosol] + H+ [cytosol] + Phosphate [cytosol]
   Genes: k141_48_9 or (k141_1449_62 and k141_1449_63 and k141_1449_64 and k141_1449_65) or (k141_1449_62 and k141_1449_63 and k141_1449_64 and k141_1449_65 and k141_1449_67)
   MetaNetX MNXR95050

11. Tetrapeptide L,D-carboxypeptidase
   L-alanine-D-glutamate-meso-2,6-diaminoheptanedioate-D-alanine + H2O => L-alanine-D-glutamate-meso-2,6-diaminoheptanedioate + D-Alanine  (cytosol)
   Genes: k141_1400_6
   MetaNetX MNXR95049

12. UDP-N-acetylmuramate:L-alanyl-gamma-D-glutamyl-meso-diaminopimelate-D-alanine ligase
   L-alanine-D-glutamate-meso-2,6-diaminoheptanedioate-D-alanine + ATP + UDP-N-acetylmuramate => ADP + H+ + Phosphate + UDP-N-acetylmuramoyl-L-alanyl-D-gamma-glutamyl-meso-2,6-diaminopimelate-D-alanine  (cytosol)
   Genes: k141_1010_7 or k141_241_23
   MetaNetX MNXR143441

13. UDP-N-acetylmuramoyl-L-alanyl-D-gamma-glutamyl-meso-2,6-diaminopimelate-D-alanine L,D-carboxypeptidase
   H2O + UDP-N-acetylmuramoyl-L-alanyl-D-gamma-glutamyl-meso-2,6-diaminopimelate-D-alanine => D-Alanine + UDP-N-acetylmuramoyl-L-alanyl-D-gamma-glutamyl-meso-2,6-diaminopimelate  (cytosol)
   Genes: k141_1400_6
   MetaNetX MNXR105116

14. GlcNAc-anhMurNAc transport in via proton symport (periplasm)
   N-Acetyl-D-glucosamine(anhydrous)N-Acetylmuramic acid [periplasm] + H+ [periplasm] => N-Acetyl-D-glucosamine(anhydrous)N-Acetylmuramic acid [cytosol] + H+ [cytosol]
   Genes: k141_241_132
   MetaNetX MNXR95555

15. N-Acetyl-D-glucosamine(anhydrous)N-Acetylmuramyl beta -1,4-N-acetylglucosaminidase
   N-Acetyl-D-glucosamine(anhydrous)N-Acetylmuramic acid + H2O => N-Acetyl-D-glucosamine + 1,6-anhydrous-N-Acetylmuramate  (cytosol)
   Genes: k141_916_196
   MetaNetX MNXR95550

16. N-acetylglucosamine kinase, EC 2.7.1.59
   N-Acetyl-D-glucosamine + ATP => N-Acetyl-D-glucosamine 6-phosphate + ADP + H+  (cytosol)
   Genes: k141_494_22
   Rhea 17417, 17418; KEGG R01201; MetaNetX MNXR95249

17. 1,6-anhydrous-N-Acetylmuramate kinase
   1,6-anhydrous-N-Acetylmuramate + ATP + H2O => N-acetylmuramate 6-phosphate + ADP + H+  (cytosol)
   MetaNetX MNXR95840

18. N-Acetyl-D-glucosamine(anhydrous)N-Acetylmuramyl-tetrapeptide L,D-carboxypeptidase (periplasmic)
   N-Acetyl-D-glucosamine(anhydrous)N-Acetylmuramyl-tetrapeptide + H2O => D-Alanine + N-Acetyl-D-glucosamine(anhydrous)N-Acetylmuramyl-tripeptide  (periplasm)
   Genes: k141_497_80
   MetaNetX MNXR95547

19. N-Acetyl-D-glucosamine(anhydrous)N-Acetylmuramyl-tripeptide amidase (periplasm)
   N-Acetyl-D-glucosamine(anhydrous)N-Acetylmuramyl-tripeptide + H2O => L-alanine-D-glutamate-meso-2,6-diaminoheptanedioate + N-Acetyl-D-glucosamine(anhydrous)N-Acetylmuramic acid  (periplasm)
   Genes: k141_1282_34 or k141_194_37
   MetaNetX MNXR95543

20. GlcNAc-anhMurNAc tripeptide transport in via proton symport (periplasm)
   N-Acetyl-D-glucosamine(anhydrous)N-Acetylmuramyl-tripeptide [periplasm] + H+ [periplasm] => N-Acetyl-D-glucosamine(anhydrous)N-Acetylmuramyl-tripeptide [cytosol] + H+ [cytosol]
   Genes: k141_241_132
   MetaNetX MNXR95545

21. N-Acetyl-D-glucosamine(anhydrous)N-Acetylmuramyl-tripeptide amidase
   N-Acetyl-D-glucosamine(anhydrous)N-Acetylmuramyl-tripeptide + H2O => L-alanine-D-glutamate-meso-2,6-diaminoheptanedioate + N-Acetyl-D-glucosamine(anhydrous)N-Acetylmuramic acid  (cytosol)
   Genes: k141_1282_34
   MetaNetX MNXR95543

22. N-Acetyl-D-glucosamine(anhydrous)N-Acetylmuramyl-tripeptide beta -1,4-N-acetylglucosaminidase
   N-Acetyl-D-glucosamine(anhydrous)N-Acetylmuramyl-tripeptide + H2O => N-Acetyl-D-glucosamine + 1,6-anhydrous-N-Acetylmuramyl-tripeptide  (cytosol)
   Genes: k141_916_196
   MetaNetX MNXR95544

23. Anhydrous-N-Acetylmuramyl-tripeptide amidase
   1,6-anhydrous-N-Acetylmuramyl-tripeptide + H2O => L-alanine-D-glutamate-meso-2,6-diaminoheptanedioate + 1,6-anhydrous-N-Acetylmuramate  (cytosol)
   Genes: k141_1282_34
   MetaNetX MNXR95792

24. GlcNAc-anhMurNAc tetrapeptide transport in via proton symport (periplasm)
   N-Acetyl-D-glucosamine(anhydrous)N-Acetylmuramyl-tetrapeptide [periplasm] + H+ [periplasm] => N-Acetyl-D-glucosamine(anhydrous)N-Acetylmuramyl-tetrapeptide [cytosol] + H+ [cytosol]
   Genes: k141_241_132
   MetaNetX MNXR95549

25. N-Acetyl-D-glucosamine(anhydrous)N-Acetylmuramyl-tetrapeptide amidase
   N-Acetyl-D-glucosamine(anhydrous)N-Acetylmuramyl-tetrapeptide + H2O => L-alanine-D-glutamate-meso-2,6-diaminoheptanedioate-D-alanine + N-Acetyl-D-glucosamine(anhydrous)N-Acetylmuramic acid  (cytosol)
   Genes: k141_1282_34
   MetaNetX MNXR95546

26. N-Acetyl-D-glucosamine(anhydrous)N-Acetylmuramyl-tetrapeptide L,D-carboxypeptidase
   N-Acetyl-D-glucosamine(anhydrous)N-Acetylmuramyl-tetrapeptide + H2O => D-Alanine + N-Acetyl-D-glucosamine(anhydrous)N-Acetylmuramyl-tripeptide  (cytosol)
   Genes: k141_1400_6
   MetaNetX MNXR95547

27. N-Acetyl-D-glucosamine(anhydrous)N-Acetylmuramyl-tetrapeptide beta -1,4-N-acetylglucosaminidase
   N-Acetyl-D-glucosamine(anhydrous)N-Acetylmuramyl-tetrapeptide + H2O => N-Acetyl-D-glucosamine + 1,6-anhydrous-N-Acetylmuramyl-tetrapeptide  (cytosol)
   Genes: k141_916_196
   MetaNetX MNXR95548

28. Anhydrous-N-Acetylmuramyl-tetrapeptide amidase
   1,6-anhydrous-N-Acetylmuramyl-tetrapeptide + H2O => L-alanine-D-glutamate-meso-2,6-diaminoheptanedioate-D-alanine + 1,6-anhydrous-N-Acetylmuramate  (cytosol)
   Genes: k141_1282_34
   MetaNetX MNXR95793

29. Anhydrous-N-Acetylmuramyl-tetrapeptide L,D-carboxypeptidase
   1,6-anhydrous-N-Acetylmuramyl-tetrapeptide + H2O => D-Alanine + 1,6-anhydrous-N-Acetylmuramyl-tripeptide  (cytosol)
   Genes: k141_1400_6
   MetaNetX MNXR95794

30. Murein D,D-endopeptidase (murein4px4p) (periplasm)
   H2O + Two disacharide linked murein units, tetrapeptide corsslinked tetrapeptide (A2pm->D-ala) (middle of chain) => Two linked disacharide tetrapeptide murein units (uncrosslinked, middle of chain)  (periplasm)
   Genes: k141_494_114 or k141_497_80 or k141_916_23 or k141_987_10
   MetaNetX MNXR143210

31. Murein lytic transglycosylase (murein4p4p) (periplasm)
   Two linked disacharide tetrapeptide murein units (uncrosslinked, middle of chain) => 2 N-Acetyl-D-glucosamine(anhydrous)N-Acetylmuramyl-tetrapeptide  (periplasm)
   Genes: k141_1314_144 or k141_1399_139 or k141_445_87 or k141_916_20
   MetaNetX MNXR143245

32. Murein L,D-endopeptidase (murein5px3p) (periplasm)
   H2O + Two disacharide linked murein units, pentapeptide corsslinked tripeptide (A2pm->A2pm) (middle of chain) => Two linked disacharide pentapeptide and tripeptide murein units (uncrosslinked, middle of chain)  (periplasm)
   Genes: k141_1521_2 or k141_698_7 or k141_916_23
   MetaNetX MNXR143243

33. Murein lytic transglycosylase (murein4p3p) (periplasm)
   Two linked disacharide tetrapeptide and tripeptide murein units (uncrosslinked, middle of chain) => N-Acetyl-D-glucosamine(anhydrous)N-Acetylmuramyl-tripeptide + N-Acetyl-D-glucosamine(anhydrous)N-Acetylmuramyl-tetrapeptide  (periplasm)
   Genes: k141_1314_144 or k141_1399_139 or k141_445_87 or k141_916_20
   MetaNetX MNXR143246

34. Murein lytic transglycosylase (murein3p3p) (periplasm)
   Two linked disacharide tripeptide murein units (uncrosslinked, middle of chain) => 2 N-Acetyl-D-glucosamine(anhydrous)N-Acetylmuramyl-tripeptide  (periplasm)
   Genes: k141_1314_144 or k141_1399_139 or k141_445_87 or k141_916_20
   MetaNetX MNXR143247

Genes: k141_48_9, k141_1449_62, k141_1449_63, k141_1449_64, k141_1449_65, k141_1449_67, k141_1400_6, k141_497_80, k141_494_22, k141_1282_34, k141_194_37, k141_916_196, k141_241_132, k141_597_28, k141_1314_101, k141_916_6, k141_494_114, k141_916_23, k141_987_10, k141_1521_2, k141_698_7, k141_1314_144, k141_1399_139, k141_445_87, k141_916_20, k141_1010_7, k141_241_23